EcuniculiEC2 (maureencarey/paradigm): Transport, extracellular
Organism: an organism or community that the file does not name
54 reactions and 7 genes.
The model file names no subsystems; reactions are grouped by the subsystem or pathway that their identifiers have in BiGG, VMH, KEGG or MetaCyc, so a group may be only a fragment of its pathway.

reaction | equation | compartment | EC | gene rule | PMID
Ergosterol reversible transport | Ergosterol [extracellular] => Ergosterol [cytoplasm] | several | - | AEWQ_030330-t26_1-p1 | -
Zymosterol reversible transport | Zymosterol [extracellular] => Zymosterol [cytoplasm] | several | - | AEWQ_030330-t26_1-p1 | -
CAATPS | ATP [cytoplasm] + 2 Calcium [cytoplasm] + H2O [cytoplasm] => ADP [cytoplasm] + 2 Calcium [extracellular] + H+ [extracellular] + Phosphate [cytoplasm] | several | - | AEWQ_071500-t26_1-p1 | -
Aminophospholipid translocase (pe1801829Z12Z), extracellular | ATP [cytoplasm] + H2O [cytoplasm] + Phosphatidylethanolamine (18:0/18:2(9Z,12Z)) [cytoplasm] => ADP [cytoplasm] + H+ [cytoplasm] + Phosphatidylethanolamine (18:0/18:2(9Z,12Z)) [extracellular] + Phosphate [cytoplasm] | several | - | AEWQ_060860-t26_1-p1 or AEWQ_091470-t26_1-p1 | -
Aminophospholipid translocase (pe18111Z1829Z12Z), extracellular | ATP [cytoplasm] + H2O [cytoplasm] + Phosphatidylethanolamine (18:1(11Z)/18:2(9Z,12Z)) [cytoplasm] => ADP [cytoplasm] + H+ [cytoplasm] + Phosphatidylethanolamine (18:1(11Z)/18:2(9Z,12Z)) [extracellular] + Phosphate [cytoplasm] | several | - | AEWQ_060860-t26_1-p1 or AEWQ_091470-t26_1-p1 | -
Aminophospholipid translocase (pe18111Z1835Z9Z12Z), extracellular | ATP [cytoplasm] + H2O [cytoplasm] + Phosphatidylethanolamine (18:1(11Z)/18:3(5Z,9Z,12Z)) [cytoplasm] => ADP [cytoplasm] + H+ [cytoplasm] + Phosphatidylethanolamine (18:1(11Z)/18:3(5Z,9Z,12Z)) [extracellular] + Phosphate [cytoplasm] | several | - | AEWQ_060860-t26_1-p1 or AEWQ_091470-t26_1-p1 | -
Aminophospholipid translocase (pe1819Z1819Z), extracellular | ATP [cytoplasm] + H2O [cytoplasm] + Phosphatidylethanolamine (18:1(9Z)/18:1(9Z)) [cytoplasm] => ADP [cytoplasm] + H+ [cytoplasm] + Phosphatidylethanolamine (18:1(9Z)/18:1(9Z)) [extracellular] + Phosphate [cytoplasm] | several | - | AEWQ_060860-t26_1-p1 or AEWQ_091470-t26_1-p1 | -
Aminophospholipid translocase (pe1819Z1845Z9Z12Z15Z), extracellular | ATP [cytoplasm] + H2O [cytoplasm] + Phosphatidylethanolamine (18:1(9Z)/18:4(5Z,9Z,12Z,15Z)) [cytoplasm] => ADP [cytoplasm] + H+ [cytoplasm] + Phosphatidylethanolamine (18:1(9Z)/18:4(5Z,9Z,12Z,15Z)) [extracellular] + Phosphate [cytoplasm] | several | - | AEWQ_060860-t26_1-p1 or AEWQ_091470-t26_1-p1 | -
Aminophospholipid translocase (pgp18111Z160), extracellular | ATP [cytoplasm] + H2O [cytoplasm] + Phosphatidylglycerophosphate (1-(11Z)-octadecenoyl,2-hexadecanoyl, 18:1(11Z)/16:0) [cytoplasm] => ADP [cytoplasm] + H+ [cytoplasm] + Phosphatidylglycerophosphate (1-(11Z)-octadecenoyl,2-hexadecanoyl, 18:1(11Z)/16:0) [extracellular] + Phosphate [cytoplasm] | several | - | AEWQ_060860-t26_1-p1 or AEWQ_091470-t26_1-p1 | -
Fecosterol reversible transport | Fecosterol [extracellular] => Fecosterol [cytoplasm] | several | - | AEWQ_030330-t26_1-p1 | -
Peptide transport in via proton symport | H+ [extracellular] + Peptide [extracellular] => H+ [cytoplasm] + Peptide [cytoplasm] | several | - | AEWQ_111040-t26_1-p1 | -
Aminophospholipid translocase (pail1819Z160), extracellular | ATP [cytoplasm] + H2O [cytoplasm] + 1-Phosphatidyl-D-myo-inositol (1-(9Z)-octadecenoyl,2-hexadecanoyl, 18:1(9Z)/16:0) [cytoplasm] => ADP [cytoplasm] + H+ [cytoplasm] + 1-Phosphatidyl-D-myo-inositol (1-(9Z)-octadecenoyl,2-hexadecanoyl, 18:1(9Z)/16:0) [extracellular] + Phosphate [cytoplasm] | several | - | AEWQ_060860-t26_1-p1 or AEWQ_091470-t26_1-p1 | -
Aminophospholipid translocase (pe1801819Z), extracellular | ATP [cytoplasm] + H2O [cytoplasm] + Phosphatidylethanolamine (18:0/18:1(9Z)) [cytoplasm] => ADP [cytoplasm] + H+ [cytoplasm] + Phosphatidylethanolamine (18:0/18:1(9Z)) [extracellular] + Phosphate [cytoplasm] | several | - | AEWQ_060860-t26_1-p1 or AEWQ_091470-t26_1-p1 | -
Aminophospholipid translocase (pe1819Z1829Z12Z), extracellular | ATP [cytoplasm] + H2O [cytoplasm] + Phosphatidylethanolamine (18:1(9Z)/18:2(9Z,12Z)) [cytoplasm] => ADP [cytoplasm] + H+ [cytoplasm] + Phosphatidylethanolamine (18:1(9Z)/18:2(9Z,12Z)) [extracellular] + Phosphate [cytoplasm] | several | - | AEWQ_060860-t26_1-p1 or AEWQ_091470-t26_1-p1 | -
Aminophospholipid translocase (pg18111Z160), extracellular | ATP [cytoplasm] + H2O [cytoplasm] + Phosphatidylglycerol (1-(11Z)-octadecenoyl,2-hexadecanoyl, 18:1(11Z)/16:0) [cytoplasm] => ADP [cytoplasm] + H+ [cytoplasm] + Phosphatidylglycerol (1-(11Z)-octadecenoyl,2-hexadecanoyl, 18:1(11Z)/16:0) [extracellular] + Phosphate [cytoplasm] | several | - | AEWQ_060860-t26_1-p1 or AEWQ_091470-t26_1-p1 | -
Aminophospholipid translocase (pg1819Z160), extracellular | ATP [cytoplasm] + H2O [cytoplasm] + Phosphatidylglycerol (1-(9Z)-octadecenoyl,2-hexadecanoyl, 18:1(9Z)/16:0) [cytoplasm] => ADP [cytoplasm] + H+ [cytoplasm] + Phosphatidylglycerol (1-(9Z)-octadecenoyl,2-hexadecanoyl, 18:1(9Z)/16:0) [extracellular] + Phosphate [cytoplasm] | several | - | AEWQ_060860-t26_1-p1 or AEWQ_091470-t26_1-p1 | -
Aminophospholipid translocase (pgp1819Z160), extracellular | ATP [cytoplasm] + H2O [cytoplasm] + Phosphatidylglycerophosphate (1-(9Z)-octadecenoyl,2-hexadecanoyl, 18:1(9Z)/16:0) [cytoplasm] => ADP [cytoplasm] + H+ [cytoplasm] + Phosphatidylglycerophosphate (1-(9Z)-octadecenoyl,2-hexadecanoyl, 18:1(9Z)/16:0) [extracellular] + Phosphate [cytoplasm] | several | - | AEWQ_060860-t26_1-p1 or AEWQ_091470-t26_1-p1 | -
Episterol reversible transport | Episterol [extracellular] => Episterol [cytoplasm] | several | - | AEWQ_030330-t26_1-p1 | -
Sodium proton antiporter  HNA is 11 | H+ [extracellular] + Sodium [cytoplasm] => H+ [cytoplasm] + Sodium [extracellular] | several | - | AEWQ_041460-t26_1-p1 | -
Ferrous iron uptake (GTP-dependent), plasma membrane | Fe2+ [extracellular] + GTP [cytoplasm] + H2O [cytoplasm] => Fe2+ [cytoplasm] + GDP [cytoplasm] + H+ [cytoplasm] + Phosphate [cytoplasm] | several | - | AEWQ_080200-t26_1-p1 | -
Aminophospholipid translocase (pe1801835Z9Z12Z), extracellular | ATP [cytoplasm] + H2O [cytoplasm] + Phosphatidylethanolamine (18:0/18:3(5Z,9Z,12Z)) [cytoplasm] => ADP [cytoplasm] + H+ [cytoplasm] + Phosphatidylethanolamine (18:0/18:3(5Z,9Z,12Z)) [extracellular] + Phosphate [cytoplasm] | several | - | AEWQ_060860-t26_1-p1 or AEWQ_091470-t26_1-p1 | -
Aminophospholipid translocase (pe1801845Z9Z12Z15Z), extracellular | ATP [cytoplasm] + H2O [cytoplasm] + Phosphatidylethanolamine (18:0/18:4(5Z,9Z,12Z,15Z)) [cytoplasm] => ADP [cytoplasm] + H+ [cytoplasm] + Phosphatidylethanolamine (18:0/18:4(5Z,9Z,12Z,15Z)) [extracellular] + Phosphate [cytoplasm] | several | - | AEWQ_060860-t26_1-p1 or AEWQ_091470-t26_1-p1 | -
Aminophospholipid translocase (pe18111Z1819Z), extracellular | ATP [cytoplasm] + H2O [cytoplasm] + Phosphatidylethanolamine (18:1(11Z)/18:1(9Z)) [cytoplasm] => ADP [cytoplasm] + H+ [cytoplasm] + Phosphatidylethanolamine (18:1(11Z)/18:1(9Z)) [extracellular] + Phosphate [cytoplasm] | several | - | AEWQ_060860-t26_1-p1 or AEWQ_091470-t26_1-p1 | -
Aminophospholipid translocase (pe18111Z1845Z9Z12Z15Z), extracellular | ATP [cytoplasm] + H2O [cytoplasm] + Phosphatidylethanolamine (18:1(11Z)/18:4(5Z,9Z,12Z,15Z)) [cytoplasm] => ADP [cytoplasm] + H+ [cytoplasm] + Phosphatidylethanolamine (18:1(11Z)/18:4(5Z,9Z,12Z,15Z)) [extracellular] + Phosphate [cytoplasm] | several | - | AEWQ_060860-t26_1-p1 or AEWQ_091470-t26_1-p1 | -
Aminophospholipid translocase (pe1829Z12Z1835Z9Z12Z), extracellular | ATP [cytoplasm] + H2O [cytoplasm] + Phosphatidylethanolamine (18:2(9Z,12Z)/18:3(5Z,9Z,12Z)) [cytoplasm] => ADP [cytoplasm] + H+ [cytoplasm] + Phosphatidylethanolamine (18:2(9Z,12Z)/18:3(5Z,9Z,12Z)) [extracellular] + Phosphate [cytoplasm] | several | - | AEWQ_060860-t26_1-p1 or AEWQ_091470-t26_1-p1 | -
Lanosterol reversible transport | Lanosterol [extracellular] => Lanosterol [cytoplasm] | several | - | AEWQ_030330-t26_1-p1 | -
Aminophospholipid translocase (pail18111Z160), extracellular | ATP [cytoplasm] + H2O [cytoplasm] + 1-Phosphatidyl-D-myo-inositol (1-(11Z)-octadecenoyl,2-hexadecanoyl, 18:1(11Z)/16:0) [cytoplasm] => ADP [cytoplasm] + H+ [cytoplasm] + 1-Phosphatidyl-D-myo-inositol (1-(11Z)-octadecenoyl,2-hexadecanoyl, 18:1(11Z)/16:0) [extracellular] + Phosphate [cytoplasm] | several | - | AEWQ_060860-t26_1-p1 or AEWQ_091470-t26_1-p1 | -
Aminophospholipid translocase (pe1819Z1835Z9Z12Z), extracellular | ATP [cytoplasm] + H2O [cytoplasm] + Phosphatidylethanolamine (18:1(9Z)/18:3(5Z,9Z,12Z)) [cytoplasm] => ADP [cytoplasm] + H+ [cytoplasm] + Phosphatidylethanolamine (18:1(9Z)/18:3(5Z,9Z,12Z)) [extracellular] + Phosphate [cytoplasm] | several | - | AEWQ_060860-t26_1-p1 or AEWQ_091470-t26_1-p1 | -
Active transport | ATP [cytoplasm] + H2O [cytoplasm] + Sulfate [cytoplasm] => ADP [cytoplasm] + H+ [cytoplasm] + Phosphate [cytoplasm] + Sulfate [extracellular] | several | - | - | -
H2O transport via diffusion | H2O [extracellular] => H2O [cytoplasm] | several | - | - | -
Ca ATPase | ATP [cytoplasm] + Calcium [cytoplasm] + H2O [cytoplasm] => ADP [cytoplasm] + Calcium [extracellular] + H+ [extracellular] + Phosphate [cytoplasm] | several | - | - | -
Zinc (Zn2+)-Iron (Fe2+) Permease (Zip), Tcdb:2.A.55.2.3 | H+ [extracellular] + Zinc [extracellular] => H+ [cytoplasm] + Zinc [cytoplasm] | several | - | - | -
ATPase  cytosolic | ATP [cytoplasm] + H2O [cytoplasm] => ADP [cytoplasm] + H+ [extracellular] + Phosphate [cytoplasm] | several | 3.6.3.29, 3.6.3.7, 3.6.3.27, 3.6.3.50, 3.6.3.23, 3.6.3.12, 3.6.3.15, 3.6.4.4, 3.6.3.2, 3.6.3.18, 3.6.3.21, 3.6.3.36, 3.6.3.6, 3.6.4.12, 3.6.3.42, 3.6.3.17, 3.6.4.9, 3.6.4.3, 3.6.3.54, 3.6.3.35, 3.6.3.24, 3.6.4.8, 3.6.3.26, 3.6.4.10, 3.6.3.49, 3.6.1.15, 3.6.3.20, 3.6.3.25, 3.6.3.32, 3.6.3.43, 3.6.3.5, 3.6.3.30, 3.6.1.5, 3.6.3.22, 3.6.3.11, 3.6.3.46, 3.6.1.3, 3.6.3.41, 3.6.3.47, 3.6.1.8, 3.6.3.16, 3.6.3.53, 3.6.3.1, 3.6.4.5, 3.6.3.37, 3.6.3.34, 3.6.3.48, 3.6.3.44, 3.6.4.2, 3.6.3.4, 3.6.4.1, 3.6.3.28, 3.6.3.3, 3.6.3.51, 3.6.3.19, 3.6.4.13, 3.6.3.33, 3.6.3.39, 3.6.4.11, 3.6.3.14, 3.6.4.7, 3.6.3.9, 3.6.3.40, 3.6.4.6, 3.6.3.52, 3.6.3.10, 3.6.3.31, 3.6.3.8, 3.6.3.38 | - | -
L-asparate transport via proton symport (3 H) | L-Aspartate [extracellular] + 3 H+ [extracellular] => L-Aspartate [cytoplasm] + 3 H+ [cytoplasm] | several | - | - | -
Aspartate transport via proton symport (2 H) | L-Aspartate [extracellular] + 2 H+ [extracellular] => L-Aspartate [cytoplasm] + 2 H+ [cytoplasm] | several | - | - | -
ATP-binding Cassette (ABC) TCDB:3.A.1.208.15 | ATP [cytoplasm] + Reduced glutathione [cytoplasm] + H2O [cytoplasm] => ADP [cytoplasm] + Reduced glutathione [extracellular] + H+ [cytoplasm] + Phosphate [cytoplasm] | several | - | - | -
Heme Transport by ABCg2 | ATP [cytoplasm] + H2O [cytoplasm] + Protoheme C34H30FeN4O4 [cytoplasm] => ADP [cytoplasm] + H+ [cytoplasm] + Protoheme C34H30FeN4O4 [extracellular] + Phosphate [cytoplasm] | several | - | - | -
Transport of ValLeuPhe, Extracellular | H+ [extracellular] + Valyl-Leucyl-Phenylalanine [extracellular] => H+ [cytoplasm] + Valyl-Leucyl-Phenylalanine [cytoplasm] | several | - | - | -
Transport of LeuLeuTrp, Extracellular | H+ [extracellular] + Leucyl-Leucyl-Tryptophan [extracellular] => H+ [cytoplasm] + Leucyl-Leucyl-Tryptophan [cytoplasm] | several | - | - | -
Transport of ArgSerSer, Extracellular | Arginyl-Seryl-Serine [extracellular] + H+ [extracellular] => Arginyl-Seryl-Serine [cytoplasm] + H+ [cytoplasm] | several | - | - | -
Oxidized glutathione irreversible uniport | Oxidized glutathione [extracellular] => Oxidized glutathione [cytoplasm] | several | - | - | -
Transport of IleArgIle, Extracellular | H+ [extracellular] + Isoleucyl-Arginyl-Isoleucine [extracellular] => H+ [cytoplasm] + Isoleucyl-Arginyl-Isoleucine [cytoplasm] | several | - | - | -
Octanoate transport via diffusion | Octanoate (n-C8:0) [extracellular] <=> Octanoate (n-C8:0) [cytoplasm] | several | - | - | -
Citrate reversible transport via symport | Citrate [extracellular] + H+ [extracellular] <=> Citrate [cytoplasm] + H+ [cytoplasm] | several | - | - | -
Transport of ValSerArg, Extracellular | H+ [extracellular] + Valyl-Seryl-Arginine [extracellular] => H+ [cytoplasm] + Valyl-Seryl-Arginine [cytoplasm] | several | - | - | -
Transport of CysLeuThr, Extracellular | Cystyl-Leucyl-Threonine [extracellular] + H+ [extracellular] => Cystyl-Leucyl-Threonine [cytoplasm] + H+ [cytoplasm] | several | - | - | -
Transport of ThrAsntyr, Extracellular | H+ [extracellular] + Threonyl-Asparaginyl-Tyrosine [extracellular] => H+ [cytoplasm] + Threonyl-Asparaginyl-Tyrosine [cytoplasm] | several | - | - | -
L-glutamate secretion via secretory vesicle (ATP driven) | ATP [cytoplasm] + L-Glutamate [cytoplasm] + H2O [cytoplasm] => ADP [cytoplasm] + L-Glutamate [extracellular] + H+ [cytoplasm] + Phosphate [cytoplasm] | several | 3.6.3.21 | - | -
ADPribose transport | ADPribose [extracellular] => ADPribose [cytoplasm] | several | - | - | -
Hydrogen peroxide transport via diffusion | Hydrogen peroxide [extracellular] <=> Hydrogen peroxide [cytoplasm] | several | - | - | -
Transport of GlntyrLeu, Extracellular | Glutaminyl-Tyrosyl-Leucine [extracellular] + H+ [extracellular] => Glutaminyl-Tyrosyl-Leucine [cytoplasm] + H+ [cytoplasm] | several | - | - | -
Folate Transport via Anion Antiport | Folate [extracellular] + H2O [cytoplasm] => Folate [cytoplasm] + H2O [extracellular] | several | - | - | -
Transport of L-Histidine by y+LAT1 or y+LAT2 transporters in small intestine and kidney | L-Arginine [cytoplasm] + L-Histidine [extracellular] + Sodium [extracellular] => L-Arginine [extracellular] + L-Histidine [cytoplasm] + Sodium [cytoplasm] | several | - | - | -
L arganine reversible transport via proton symport | L-Arginine [extracellular] + H+ [extracellular] <=> L-Arginine [cytoplasm] + H+ [cytoplasm] | several | - | - | -

Genes: AEWQ_030330-t26_1-p1, AEWQ_071500-t26_1-p1, AEWQ_060860-t26_1-p1, AEWQ_091470-t26_1-p1, AEWQ_111040-t26_1-p1, AEWQ_041460-t26_1-p1, AEWQ_080200-t26_1-p1